Pentose phosphate pathway in Propionibacterium namnetense NTS 31307302
Subsystem of EMBL GEMs Propionibacterium namnetense NTS 31307302, a genome-scale metabolic model of Propionibacterium namnetense NTS 31307302. It holds 11 reactions and 11 genes.
The model file names no subsystems; reactions are grouped by the subsystem or pathway that their identifiers have in BiGG, VMH, KEGG or MetaCyc, so a group may be only a fragment of its pathway.

reaction | equation | compartment | EC | gene rule | PMID
2-dehydro-3-deoxy-phosphogluconate aldolase | 2-Dehydro-3-deoxy-D-gluconate 6-phosphate → Glyceraldehyde 3-phosphate + Pyruvate | cytosol | 4.1.2.55 | WP_063810845.1 | -
Transketolase | Alpha-D-Ribose 5-phosphate + D-Xylulose 5-phosphate ⇌ Glyceraldehyde 3-phosphate + Sedoheptulose 7-phosphate | cytosol | 2.2.1.1 | WP_002522784.1 | -
Transketolase | D-Erythrose 4-phosphate + D-Xylulose 5-phosphate ⇌ D-Fructose 6-phosphate + Glyceraldehyde 3-phosphate | cytosol | 2.2.1.1 | WP_002522784.1 | -
Phosphofructokinase (s7p) | ATP + Sedoheptulose 7-phosphate → ADP + H+ + Sedoheptulose 1,7-bisphosphate | cytosol | 2.7.1.11 | WP_063810710.1 or WP_063811812.1 | -
Sedoheptulose 1,7-bisphosphate D-glyceraldehyde-3-phosphate-lyase | Sedoheptulose 1,7-bisphosphate ⇌ Dihydroxyacetone phosphate + D-Erythrose 4-phosphate | cytosol | 4.1.2.13 | WP_063811713.1 | -
Glucose 6-phosphate dehydrogenase | D-Glucose 6-phosphate + NADP+ ⇌ 6-phospho-D-glucono-1,5-lactone + H+ + NADPH | cytosol | 1.1.1.49 | WP_082864018.1 | -
6-phosphogluconolactonase | 6-phospho-D-glucono-1,5-lactone + H2O → 6-Phospho-D-gluconate + H+ | cytosol | 3.1.1.31 | WP_002550026.1 | -
Phosphogluconate dehydrogenase | 6-Phospho-D-gluconate + NADP+ → CO2 + NADPH + D-Ribulose 5-phosphate | cytosol | 1.1.1.44 | WP_063811436.1 | -
Ribulose 5-phosphate 3-epimerase | D-Ribulose 5-phosphate ⇌ D-Xylulose 5-phosphate | cytosol | 5.1.3.1 | WP_002548670.1 | -
Ribose-5-phosphate isomerase | Alpha-D-Ribose 5-phosphate ⇌ D-Ribulose 5-phosphate | cytosol | 5.3.1.6 | WP_002549969.1 or WP_063810637.1 | -
Glucose 6 phosphate isomerase | D-Glucose 6-phosphate ⇌ Beta D glucose 6 phosphate | cytosol | 5.3.1.9 | - | -

Genes: WP_063810845.1, WP_063811713.1, WP_082864018.1, WP_063811436.1, WP_063810710.1, WP_063811812.1, WP_002550026.1, WP_002548670.1, WP_002549969.1, WP_063810637.1, WP_002522784.1